Organism: Escherichia coli IAI1
Category: Metabolite Pathway / Metabolic

Description
The metabolism of starch and sucrose begins with D-fructose interacting with a D-glucose in a reversible reaction through a maltodextrin glucosidase resulting in a water molecule and a sucrose. D-fructose is phosphorylated through an ATP driven fructokinase resulting in the release of an ADP, a hydrogen ion and a Beta-D-fructofuranose 6-phosphate. This compound can also be introduced into the cytoplasm through either a mannose PTS permease or a hexose-6-phosphate:phosphate antiporter. The Beta-D-fructofuranose 6-phosphate is isomerized through a phosphoglucose isomerase resulting in a Beta-D-glucose 6-phosphate. This compound can also be incorporated by glucose PTS permease or a hexose-6-phosphate:phosphate antiporter. The beta-D-glucose 6 phosphate can also be produced by a D-glucose being phosphorylated by an ATP-driven glucokinase resulting in a ADP, a hydrogen ion and a Beta-D-glucose 6 phosphate. The beta-D-glucose can produce alpha-D-glucose-1-phosphate by two methods: 1.-Beta-D-glucose is isomerized into an alpha-D-Glucose 6-phosphate and then interacts in a reversible reaction through a phosphoglucomutase-1 resulting in a alpha-D-glucose-1-phosphate. 2.-Beta-D-glucose interacts with a putative beta-phosphoglucomutase resulting in a Beta-D-glucose 1-phosphate. Beta-D-glucose 1-phosphate can be incorporated into the cytoplasm through a glucose PTS permease. This compound is then isomerized into a Alpha-D-glucose-1-phosphate The beta-D-glucose can cycle back into a D-fructose by first interacting with D-fructose in a reversible reaction through a Polypeptide: predicted glucosyltransferase resulting in the release of a phosphate and a sucrose. The sucrose then interacts in a reversible reaction with a water molecule through a maltodextrin glucosidase resulting in a D-glucose and a D-fructose. Alpha-D-glucose-1-phosphate can produce glycogen in by two different sets of reactions: 1.-Alpha-D-glucose-1-phosphate interacts with a hydrogen ion and an ATP through a glucose-1-phosphate adenylyltransferase resulting in a pyrophosphate and an ADP-glucose. The ADP-glucose then interacts with an amylose through a glycogen synthase resulting in the release of an ADP and an Amylose. The amylose then interacts with 1,4-α-glucan branching enzyme resulting in glycogen 2.- Alpha-D-glucose-1-phosphate interacts with amylose through a maltodextrin phosphorylase resulting in a phosphate and a glycogen. Alpha-D-glucose-1-phosphate can also interacts with UDP-galactose through a galactose-1-phosphate uridylyltransferase resulting in a galactose 1-phosphate and a Uridine diphosphate glucose. The UDP-glucose then interacts with an alpha-D-glucose 6-phosphate through a trehalose-6-phosphate synthase resulting in a uridine 5'-diphosphate, a hydrogen ion and a Trehalose 6- phosphate. The latter compound can also be incorporated into the cytoplasm through a trehalose PTS permease. Trehalose interacts with a water molecule through a trehalose-6-phosphate phosphatase resulting in the release of a phosphate and an alpha,alpha-trehalose.The alpha,alpha-trehalose can also be obtained from glycogen being metabolized through a glycogen debranching enzyme resulting in a the alpha, alpha-trehalose. This compound ca then be hydrated through a cytoplasmic trehalase resulting in the release of an alpha-D-glucose and a beta-d-glucose. Alpha-D-glucose-1-phosphate can be metabolized to produce dTDP-Beta-L-rhamnose. This happens by Alpha-D-glucose-1-phosphate reacting with a dTTP and a hydrogen ion through a dTDP-glucose pyrophosphorylase resulting in the release of a pyrophosphate and a dTDP-alpha-D-glucose. This coumpound in turn reacts with a dTDP-glucose 4,6-dehydratase resulting in the release of a water molecule and a dTDP-4-dehydro-6-deoxy-alpha-D-glucopyranose. The latter compound reacts with a dTDP-4-dehydrorhamnose 3,5-epimerase resulting in the release of a dTDP-4-dehydro-beta-L-rhamnose. This compound in turn gets metabolized by a NADPH dependent dTDP-4-dehydrorhamnose reductase resulting in a release of a NADP and a dTDP-beta-L-rhamnose Glycogen is then metabolized by reacting with a phosphate through a glycogen phosphorylase resulting in a alpha-D-glucose-1-phosphate and a dextrin. The dextrin is then hydrated through a glycogen phosphorylase-limit dextrin α-1,6-glucohydrolase resulting in the release of a debranched limit dextrin and a maltotetraose. This compound can also be incorporated into the cytoplasm through a maltose ABC transporter. The maltotetraose interacts with a phosphate through a maltodextrin phosphorylase releasing a alpha-D-glucose-1-phosphate and a maltotriose. The maltotriose can also be incorporated through a maltose ABC transporter. The maltotriose can then interact with water through a maltodextrin glucosidase resulting in a D-glucose and a D-maltose. D-maltose can also be incorporated through a maltose ABC transporter The D-maltose can then interact with a maltotriose through a amylomaltase resulting in a maltotetraose and a D-glucose. The D-glucose is then phosphorylated through an ATP driven glucokinase resulting in a hydrogen ion, an ADP and a Beta-D-glucose 6-phosphate

References
PMID 1530890

Pathway: Starch and Sucrose Metabolism (SMP0457339)